SRR9219986.asm1 (Gibbons-Lab/2021_microbiome_course_data): Aromatic Compounds Degradation, Toluene Pathway
Organism: an organism or community that the file does not name
10 reactions and 1 gene.
The model file names no subsystems; reactions are grouped by the subsystem or pathway that their identifiers have in BiGG, VMH, KEGG or MetaCyc, so a group may be only a fragment of its pathway.

1. Toluene monooxygenase  pWW0 (PXMO), EC 1.14.13.-
   H+ + NADH + O2 + P-methyltoluene → 4-methylbenzyl alcohol + H2O + NAD+  (cytosol)
   KEGG R05288; MetaNetX MNXR103354

2. Benzyl alcohol dehydrogenase (4MBZALDH), EC 1.1.1.21, 1.1.1.90
   4-methylbenzyl alcohol + NAD+ → P-methylbenzaldehyde + H+ + NADH  (cytosol)
   KEGG R05282; MetaNetX MNXR95030

3. Benzaldehyde dehydrogenase (4MBZDH), EC 1.2.1.28, 1.2.1.3, 1.2.1.7
   P-methylbenzaldehyde + H2O + NAD+ → 2 H+ + NADH + P-toluate  (cytosol)
   MetaNetX MNXR95031

4. Benzoate 1 2 dioxygenase (PTOLDOX), EC 1.14.12.-, 1.14.12.10
   H+ + NADH + O2 + P-toluate → Cis-1,2-Dihydroxy-4-methylcyclohexa-3,5-diene-1-carboxylate + NAD+  (cytosol)
   KEGG R05290; MetaNetX MNXR103333

5. 1 2 dihydrodihydroxybenzoate dehydrogenase (DH4MCHCDH), EC 1.3.1.67
   Cis-1,2-Dihydroxy-4-methylcyclohexa-3,5-diene-1-carboxylate + NAD+ → 4-Methylcatechol + CO2 + NADH  (cytosol)
   Rhea 24228, 24229; KEGG R05292; MetaNetX MNXR97355

6. Catechol 2 3 dioxygenase (4MCAT23DOX), EC 1.13.11.2
   4-Methylcatechol + O2 → H+ + 2-Hydroxy-5-methyl-cis,cis-muconic semialdehyde  (cytosol)
   KEGG R05295; MetaNetX MNXR95032

7. 2 hydroxymuconic semi aldehyde  p xylene (HMSH2), EC 3.7.1.9
   H2O + 2-Hydroxy-5-methyl-cis,cis-muconic semialdehyde → 2-Hydroxy-cis-hex-2,4-dienoate + Formate + H+  (cytosol)
   KEGG R05865; MetaNetX MNXR138520

8. 2 oxopent 4 enoate hydratase p xylene (OP4ENH2), EC 4.2.1.132, 4.2.1.80
   2-Hydroxy-cis-hex-2,4-dienoate + H2O → 4-Hydroxy-2-oxohexanoic acid  (cytosol)
   KEGG R05864; MetaNetX MNXR138673

9. 4-hydroxy-2-oxopentanoate aldolase(p-xylene) (HOPNTAL2), EC 4.1.2.n4, 4.1.3.39, 4.1.3.43
   4-Hydroxy-2-oxohexanoic acid → Propanal + Pyruvate  (cytosol)
   Genes: k141_68_50
   KEGG R05298; MetaNetX MNXR100680

10. Toluene monooxygenase  pWW0 (XMO), EC 1.14.13, 1.14.13.
   H+ + NADH + O2 + Toluene → Benzyl alcohol + H2O + NAD+  (cytosol)
   MetaNetX MNXR105230